1507806.50 (emmamglass/Bacterial_Pathogens_GENRE_Database): Lysine biosynthesis
Organism: Campylobacter fetus subsp. testudinum
12 reactions and 13 genes.
The model file names no subsystems; reactions are grouped by the subsystem or pathway that their identifiers have in BiGG, VMH, KEGG or MetaCyc, so a group may be only a fragment of its pathway.
The model names genes by KEGG entries, such as camp:CFT03427_0291. These are probably homologs, not this organism's own genes.

reaction | equation | compartment | EC | gene rule | PMID
N6-(L-1,3-Dicarboxypropyl)-L-Lysine:Nad+ Oxidoreductase (L-Lysine-Forming) | Saccharopine + H2O + NAD <=> NADH + 2-Oxoglutarate + L-Lysine + H+ | cytosol | 1.5.1.7 | camp:CFT03427_0291 | -
Ll-Dap Aminotransferase | 2-Oxoglutarate + LL-2,6-Diaminopimelate => H2O + L-Glutamate + H+ + tetrahydrodipicolinate | cytosol | 2.6.1.83 | noe:CLI64_20630 | -
N-Succinyl-L-2,6-Diaminoheptanedioate:2-Oxoglutarate Amino-Transferase | 2-Oxoglutarate + N-Succinyl-L-2,6-diaminopimelate <=> L-Glutamate + N-Succinyl-L-2-amino-6-oxopimelate | cytosol | 2.6.1.17 | cfp:CR44_04665 | -
Succinyl-Coa:2,3,4,5-Tetrahydropyridine-2,6-Dicarboxylate N-Succinyltransferase | H2O + Succinyl-CoA + tetrahydrodipicolinate <=> N-Succinyl-L-2-amino-6-oxopimelate + CoA | cytosol | 2.3.1.117 | camp:CFT03427_0421 | -
Acetyl-CoA:L-2,3,4,5-tetrahydrodipicolinate N2-acetyltransferase | tetrahydrodipicolinate + H2O + Acetyl-CoA <=> L-2-Acetamido-6-oxopimelate + CoA | cytosol | 2.3.1.89 | vte:BHY08_09505 | -
(S)-2,3,4,5-tetrahydropyridine-2,6-dicarboxylate:NAD(P)+ oxidoreductase | NAD + tetrahydrodipicolinate <=> Dihydrodipicolinate + NADH + H+ | cytosol | 1.3.1.26 | camp:CFT03427_0304 | -
(S)-2,3,4,5-tetrahydropyridine-2,6-dicarboxylate:NAD(P)+ oxidoreductase | NADP + tetrahydrodipicolinate <=> NADPH + H+ + Dihydrodipicolinate | cytosol | 1.3.1.26 | camp:CFT03427_0304 | -
N-Succinyl-LL-2,6-diaminoheptanedioate amidohydrolase | N-Succinyl-L-2,6-diaminopimelate + H2O <=> Succinate + LL-2,6-Diaminopimelate | cytosol | 3.5.1.18 | camp:CFT03427_0630 | -
DAPE | LL-2,6-Diaminopimelate <=> meso-2,6-Diaminopimelate | cytosol | 5.1.1.7 | camp:CFT03427_1713 | -
DAP-decarboxylase | H+ + meso-2,6-Diaminopimelate => CO2 + L-Lysine | cytosol | 4.1.1.20 | camp:CFT03427_0278 | -
Udp-N-Acetylmuramoyl-L-Alanyl-D-Glutamate:(L)-Meso-2,6-Diaminoheptanedioate Gamma-Ligase (Adp-Forming) | UDP-N-acetylmuramoyl-L-alanyl-D-glutamate + ATP + meso-2,6-Diaminopimelate => UDP-N-acetylmuramoyl-L-alanyl-D-gamma-glutamyl-meso-2-6-diaminopimelate + ADP + Phosphate + H+ | cytosol | 6.3.2.13 | camp:CFT03427_0064 | -
UDP-N-acetylmuramoyl-L-alanyl-D-glutamyl-meso-2,6-diaminopimeloyl-D-alanyl-D-alanine synthetase | Ala-Ala + UDP-N-acetylmuramoyl-L-alanyl-D-gamma-glutamyl-meso-2-6-diaminopimelate + ATP <=> UDP-N-acetylmuramoyl-L-alanyl-D-glutamyl-6-carboxy-L-lysyl-D-alanyl- D-alanine + ADP + Phosphate + H+ | cytosol | 6.3.2.10, 6.3.2.15 | hmo:HM1_1592 or net:Neut_0907 or camp:CFT03427_0805 | -

Genes: vte:BHY08_09505, hmo:HM1_1592, net:Neut_0907, camp:CFT03427_0805, camp:CFT03427_0304, camp:CFT03427_0291, camp:CFT03427_1713, camp:CFT03427_0421, camp:CFT03427_0278, noe:CLI64_20630, camp:CFT03427_0064, camp:CFT03427_0630, cfp:CR44_04665